Cardiolipin Biosynthesis CL(22:5(7Z,10Z,13Z,16Z,19Z)/16:1(9Z)/22:5(7Z,10Z,13Z,16Z,19Z)/22:5(7Z,10Z,13Z,16Z,19Z)) (SMP0072478, PW073494)

Organism: Mus musculus
Category: Metabolic

Steps
1. NADH + Dihydroxyacetone phosphate + Hydrogen Ion => NAD + Glycerol 3-phosphate; catalysed by Glycerol-3-phosphate dehydrogenase [NAD(+)], cytoplasmic (Gpd1)
2. Clupanodonoyl-CoA + Glycerol 3-phosphate => Coenzyme A + LPA(22:5(7Z,10Z,13Z,16Z,19Z)/0:0); catalysed by Glycerol-3-phosphate acyltransferase 1, mitochondrial (Gpam)
3. LPA(22:5(7Z,10Z,13Z,16Z,19Z)/0:0) + Palmitoleyl-CoA => Coenzyme A + PA(22:5(7Z,10Z,13Z,16Z,19Z)/16:1(9Z)); catalysed by 1-acyl-sn-glycerol-3-phosphate acyltransferase epsilon (Agpat5)
4. Transport: PA(22:5(7Z,10Z,13Z,16Z,19Z)/16:1(9Z)) [Mitochondrial Outer Membrane] => PA(22:5(7Z,10Z,13Z,16Z,19Z)/16:1(9Z)) [Mitochondrial Inner Membrane]
5. Cytidine triphosphate + PA(22:5(7Z,10Z,13Z,16Z,19Z)/16:1(9Z)) => Pyrophosphate + CDP-DG(22:5(7Z,10Z,13Z,16Z,19Z)/16:1(9Z)); catalysed by Phosphatidate cytidylyltransferase 2 (Cds2); EC 2.7.7.41
6. Glycerol 3-phosphate + CDP-DG(22:5(7Z,10Z,13Z,16Z,19Z)/16:1(9Z)) => Cytidine monophosphate + PGP(22:5(7Z,10Z,13Z,16Z,19Z)/16:1(9Z)); catalysed by CDP-diacylglycerol--glycerol-3-phosphate 3-phosphatidyltransferase, mitochondrial (Pgs1); EC 2.7.8.5
7. Water + PGP(22:5(7Z,10Z,13Z,16Z,19Z)/16:1(9Z)) => PG(22:5(7Z,10Z,13Z,16Z,19Z)/16:1(9Z)) + Phosphate; catalysed by Phosphatidylglycerophosphatase and protein-tyrosine phosphatase 1 (Ptpmt1)
8. PG(22:5(7Z,10Z,13Z,16Z,19Z)/16:1(9Z)) + CDP-DG(22:5(7Z,10Z,13Z,16Z,19Z)/22:5(7Z,10Z,13Z,16Z,19Z)) => Cytidine monophosphate + CL(22:5(7Z,10Z,13Z,16Z,19Z)/16:1(9Z)/22:5(7Z,10Z,13Z,16Z,19Z)/22:5(7Z,10Z,13Z,16Z,19Z)); catalysed by Cardiolipin synthase (CMP-forming) (Crls1)

Linked pathways
Glycolysis via Dihydroxyacetone phosphate

Proteins
Glycerol-3-phosphate acyltransferase 1, mitochondrial (Gpam, Q61586); Phosphatidylglycerophosphatase and protein-tyrosine phosphatase 1 (Ptpmt1, Q66GT5); CDP-diacylglycerol--glycerol-3-phosphate 3-phosphatidyltransferase, mitochondrial (Pgs1, Q8BHF7); Phosphatidate cytidylyltransferase 2 (Cds2, Q99L43); 1-acyl-sn-glycerol-3-phosphate acyltransferase epsilon (Agpat5, Q9D1E8); Cardiolipin synthase (CMP-forming) (Crls1, Q80ZM8); Glycerol-3-phosphate dehydrogenase [NAD(+)], cytoplasmic (Gpd1, P13707)

Metabolites
CDP-DG(22:5(7Z,10Z,13Z,16Z,19Z)/16:1(9Z)); CDP-DG(22:5(7Z,10Z,13Z,16Z,19Z)/22:5(7Z,10Z,13Z,16Z,19Z)); CL(22:5(7Z,10Z,13Z,16Z,19Z)/16:1(9Z)/22:5(7Z,10Z,13Z,16Z,19Z)/22:5(7Z,10Z,13Z,16Z,19Z)); Clupanodonoyl-CoA; Coenzyme A; Cytidine monophosphate; Cytidine triphosphate; Dihydroxyacetone phosphate; Glycerol 3-phosphate; Hydrogen Ion; LPA(22:5(7Z,10Z,13Z,16Z,19Z)/0:0); NAD; NADH; PA(22:5(7Z,10Z,13Z,16Z,19Z)/16:1(9Z)); PG(22:5(7Z,10Z,13Z,16Z,19Z)/16:1(9Z)); PGP(22:5(7Z,10Z,13Z,16Z,19Z)/16:1(9Z)); Palmitoleyl-CoA; Phosphate; Pyrophosphate; Water

Summary
Cardiolipin (CL) is an important component of the inner mitochondrial membrane where it constitutes about 20% of the total lipid composition. It is essential for the optimal function of numerous enzymes that are involved in mitochondrial energy metabolism (Wikipedia). Cardiolipin biosynthesis occurs mainly in the mitochondria, but there also exists an alternative synthesis route for CDP-diacylglycerol that takes place in the endoplasmic reticulum. This second route may supplement this pathway. All membrane-localized enzymes are coloured dark green in the image. First, dihydroxyacetone phosphate (or glycerone phosphate) from glycolysis is used by the cytosolic enzyme glycerol-3-phosphate dehydrogenase [NAD(+)] to synthesize sn-glycerol 3-phosphate. Second, the mitochondrial outer membrane enzyme glycerol-3-phosphate acyltransferase esterifies an acyl-group to the sn-1 position of sn-glycerol 3-phosphate to form 1-acyl-sn-glycerol 3-phosphate (lysophosphatidic acid or LPA). Third, the enzyme 1-acyl-sn-glycerol-3-phosphate acyltransferase converts LPA into phosphatidic acid (PA or 1,2-diacyl-sn-glycerol 3-phosphate) by esterifying an acyl-group to the sn-2 position of the glycerol backbone. PA is then transferred to the inner mitochondrial membrane to continue cardiolipin synthesis. Fourth, magnesium-dependent phosphatidate cytidylyltransferase catalyzes the conversion of PA into CDP-diacylglycerol. Fifth, CDP-diacylglycerol--glycerol-3-phosphate 3-phosphatidyltransferase synthesizes phosphatidylglycerophosphate (PGP). Sixth, phosphatidylglycerophosphatase and protein-tyrosine phosphatase dephosphorylates PGP to form phosphatidylglycerol (PG). Last, cardiolipin synthase catalyzes the synthesis of cardiolipin by transferring a phosphatidyl group from a second CDP-diacylglycerol to PG. It requires a divalent metal cation cofactor.